Mycolic acid biosynthesis - Pseudoalteromonas sp. JSTW
KEGG pathway psjs00074
Organism: Pseudoalteromonas sp. JSTW (Prokaryotes > Bacteria > other Gammaproteobacteria > Pseudoalteromonas)
Derived from the reference map by orthology, which does not show that the pathway is active here.
Only part of this genome's gene assignments is listed here.
Class: Metabolism > Lipid metabolism

[Reactions]
- Malonyl-CoA + Acyl-carrier protein => Malonyl-[acyl-carrier protein]. Malonyl-CoA + Acyl-carrier protein <=> CoA + Malonyl-[acyl-carrier protein] (R01626, EC 2.3.1.39). Catalysed by [acyl-carrier-protein] S-malonyltransferase: fabD (GZH31_09095).
